Pathway: Fatty acid metabolism - Streptococcus pneumoniae SPN994039 (serotype 3)
KEGG pathway spno01212
Organism: Streptococcus pneumoniae SPN994039 (serotype 3) (Prokaryotes > Bacteria > Bacilli > Streptococcus)
The steps and any description are KEGG's general ones. This genome's genes are matched to them by orthology.
Class: Pathway map

[Fatty acid biosynthesis, elongation (module M00083, complete in this genome)]
Step 1: Acetyl-[acyl-carrier protein] + Malonyl-[acyl-carrier protein] => Acetoacetyl-[acp]. Acetyl-[acyl-carrier protein] + Malonyl-[acyl-carrier protein] <=> Acetoacetyl-[acp] + CO2 + Acyl-carrier protein (R04355, EC 2.3.1.179). Catalysed by 3-oxoacyl-[acyl-carrier-protein] synthase II: fabF (SPN994039_04030).
Step 2: Acetoacetyl-[acp] => (3R)-3-Hydroxybutanoyl-[acyl-carrier protein]. (3R)-3-Hydroxybutanoyl-[acyl-carrier protein] + NADP+ <=> Acetoacetyl-[acp] + NADPH + H+ (R04533, EC 1.1.1.100). Catalysed by 3-oxoacyl-[acyl-carrier protein] reductase: fabG (SPN994039_04020), SPN994039_07090.
Step 3: (3R)-3-Hydroxybutanoyl-[acyl-carrier protein] => But-2-enoyl-[acyl-carrier protein]. (3R)-3-Hydroxybutanoyl-[acyl-carrier protein] <=> But-2-enoyl-[acyl-carrier protein] + H2O (R04428, EC 4.2.1.59). Catalysed by 3-hydroxyacyl-[acyl-carrier-protein] dehydratase: fabZ (SPN994039_04050).
Step 4: But-2-enoyl-[acyl-carrier protein] => Butyryl-[acp]. Butyryl-[acp] + NAD+ <=> But-2-enoyl-[acyl-carrier protein] + NADH + H+ (R04429, EC 1.3.1.9). Catalysed by enoyl-[acyl-carrier protein] reductase II: fabK (SPN994039_04000).
Step 5: Butyryl-[acp] + Malonyl-[acyl-carrier protein] => 3-Oxohexanoyl-[acp]. Butyryl-[acp] + Malonyl-[acyl-carrier protein] <=> 3-Oxohexanoyl-[acp] + CO2 + Acyl-carrier protein (R04952, EC 2.3.1.179). Catalysed by 3-oxoacyl-[acyl-carrier-protein] synthase II: fabF.
Step 6: 3-Oxohexanoyl-[acp] => (3R)-3-Hydroxyhexanoyl-[acyl-carrier protein]. (3R)-3-Hydroxyhexanoyl-[acyl-carrier protein] + NADP+ <=> 3-Oxohexanoyl-[acp] + NADPH + H+ (R04953, EC 1.1.1.100). Catalysed by 3-oxoacyl-[acyl-carrier protein] reductase: fabG, SPN994039_07090.
Step 7: (3R)-3-Hydroxyhexanoyl-[acyl-carrier protein] => trans-Hex-2-enoyl-[acp]. (3R)-3-Hydroxyhexanoyl-[acyl-carrier protein] <=> trans-Hex-2-enoyl-[acp] + H2O (R04954, EC 4.2.1.59). Catalysed by 3-hydroxyacyl-[acyl-carrier-protein] dehydratase: fabZ.
Step 8: trans-Hex-2-enoyl-[acp] => Hexanoyl-[acp]. Hexanoyl-[acp] + NAD+ <=> trans-Hex-2-enoyl-[acp] + NADH + H+ (R04955, EC 1.3.1.9). Catalysed by enoyl-[acyl-carrier protein] reductase II: fabK.
Step 9: Hexanoyl-[acp] + Malonyl-[acyl-carrier protein] => 3-Oxooctanoyl-[acp]. Hexanoyl-[acp] + Malonyl-[acyl-carrier protein] <=> 3-Oxooctanoyl-[acp] + CO2 + Acyl-carrier protein (R04957, EC 2.3.1.179). Catalysed by 3-oxoacyl-[acyl-carrier-protein] synthase II: fabF.
Step 10: 3-Oxooctanoyl-[acp] => (3R)-3-Hydroxyoctanoyl-[acyl-carrier protein]. (3R)-3-Hydroxyoctanoyl-[acyl-carrier protein] + NADP+ <=> 3-Oxooctanoyl-[acp] + NADPH + H+ (R04536, EC 1.1.1.100). Catalysed by 3-oxoacyl-[acyl-carrier protein] reductase: fabG, SPN994039_07090.
Step 11: (3R)-3-Hydroxyoctanoyl-[acyl-carrier protein] => trans-Oct-2-enoyl-[acp]. (3R)-3-Hydroxyoctanoyl-[acyl-carrier protein] <=> trans-Oct-2-enoyl-[acp] + H2O (R04537, EC 4.2.1.59). Catalysed by 3-hydroxyacyl-[acyl-carrier-protein] dehydratase: fabZ.
Step 12: trans-Oct-2-enoyl-[acp] => Octanoyl-[acp]. Octanoyl-[acp] + NAD+ <=> trans-Oct-2-enoyl-[acp] + NADH + H+ (R04958, EC 1.3.1.9). Catalysed by enoyl-[acyl-carrier protein] reductase II: fabK.
Step 13: Octanoyl-[acp] + Malonyl-[acyl-carrier protein] => 3-Oxodecanoyl-[acp]. Octanoyl-[acp] + Malonyl-[acyl-carrier protein] <=> 3-Oxodecanoyl-[acp] + CO2 + Acyl-carrier protein (R04960, EC 2.3.1.179). Catalysed by 3-oxoacyl-[acyl-carrier-protein] synthase II: fabF.
Step 14: 3-Oxodecanoyl-[acp] => (3R)-3-Hydroxydecanoyl-[acyl-carrier protein]. (3R)-3-Hydroxydecanoyl-[acyl-carrier protein] + NADP+ <=> 3-Oxodecanoyl-[acp] + NADPH (R04534, EC 1.1.1.100). Catalysed by 3-oxoacyl-[acyl-carrier protein] reductase: fabG, SPN994039_07090.
Step 15: (3R)-3-Hydroxydecanoyl-[acyl-carrier protein] => trans-Dec-2-enoyl-[acp]. (3R)-3-Hydroxydecanoyl-[acyl-carrier protein] <=> trans-Dec-2-enoyl-[acp] + H2O (R04535, EC 4.2.1.59). Catalysed by 3-hydroxyacyl-[acyl-carrier-protein] dehydratase: fabZ.
Step 16: trans-Dec-2-enoyl-[acp] => Decanoyl-[acp]. Decanoyl-[acp] + NAD+ <=> trans-Dec-2-enoyl-[acp] + NADH + H+ (R04961, EC 1.3.1.9). Catalysed by enoyl-[acyl-carrier protein] reductase II: fabK.
Step 17: Decanoyl-[acp] + Malonyl-[acyl-carrier protein] => 3-Oxododecanoyl-[acp]. Decanoyl-[acp] + Malonyl-[acyl-carrier protein] <=> 3-Oxododecanoyl-[acp] + CO2 + Acyl-carrier protein (R04963, EC 2.3.1.179). Catalysed by 3-oxoacyl-[acyl-carrier-protein] synthase II: fabF.
Step 18: 3-Oxododecanoyl-[acp] => (3R)-3-Hydroxydodecanoyl-[acyl-carrier protein]. (3R)-3-Hydroxydodecanoyl-[acyl-carrier protein] + NADP+ <=> 3-Oxododecanoyl-[acp] + NADPH + H+ (R04964, EC 1.1.1.100). Catalysed by 3-oxoacyl-[acyl-carrier protein] reductase: fabG, SPN994039_07090.
Step 19: (3R)-3-Hydroxydodecanoyl-[acyl-carrier protein] => trans-Dodec-2-enoyl-[acp]. (3R)-3-Hydroxydodecanoyl-[acyl-carrier protein] <=> trans-Dodec-2-enoyl-[acp] + H2O (R04965, EC 4.2.1.59). Catalysed by 3-hydroxyacyl-[acyl-carrier-protein] dehydratase: fabZ.
Step 20: trans-Dodec-2-enoyl-[acp] => Dodecanoyl-[acyl-carrier protein]. Dodecanoyl-[acyl-carrier protein] + NAD+ <=> trans-Dodec-2-enoyl-[acp] + NADH + H+ (R04724, EC 1.3.1.9). Catalysed by enoyl-[acyl-carrier protein] reductase II: fabK.
Step 21: Dodecanoyl-[acyl-carrier protein] + Malonyl-[acyl-carrier protein] => 3-Oxotetradecanoyl-[acp]. Dodecanoyl-[acyl-carrier protein] + Malonyl-[acyl-carrier protein] <=> 3-Oxotetradecanoyl-[acp] + CO2 + Acyl-carrier protein (R04726, EC 2.3.1.179). Catalysed by 3-oxoacyl-[acyl-carrier-protein] synthase II: fabF.
Step 22: 3-Oxotetradecanoyl-[acp] => (3R)-3-Hydroxytetradecanoyl-[acyl-carrier protein]. (3R)-3-Hydroxytetradecanoyl-[acyl-carrier protein] + NADP+ <=> 3-Oxotetradecanoyl-[acp] + NADPH + H+ (R04566, EC 1.1.1.100). Catalysed by 3-oxoacyl-[acyl-carrier protein] reductase: fabG, SPN994039_07090.
Step 23: (3R)-3-Hydroxytetradecanoyl-[acyl-carrier protein] => trans-Tetradec-2-enoyl-[acp]. (3R)-3-Hydroxytetradecanoyl-[acyl-carrier protein] <=> trans-Tetradec-2-enoyl-[acp] + H2O (R04568, EC 4.2.1.59). Catalysed by 3-hydroxyacyl-[acyl-carrier-protein] dehydratase: fabZ.
Step 24: trans-Tetradec-2-enoyl-[acp] => Tetradecanoyl-[acp]. Tetradecanoyl-[acp] + NAD+ <=> trans-Tetradec-2-enoyl-[acp] + NADH + H+ (R04966, EC 1.3.1.9). Catalysed by enoyl-[acyl-carrier protein] reductase II: fabK.
Step 25: Tetradecanoyl-[acp] + Malonyl-[acyl-carrier protein] => 3-Oxohexadecanoyl-[acp]. Tetradecanoyl-[acp] + Malonyl-[acyl-carrier protein] <=> 3-Oxohexadecanoyl-[acp] + CO2 + Acyl-carrier protein (R04968, EC 2.3.1.179). Catalysed by 3-oxoacyl-[acyl-carrier-protein] synthase II: fabF.
Step 26: 3-Oxohexadecanoyl-[acp] => (3R)-3-Hydroxypalmitoyl-[acyl-carrier protein]. (3R)-3-Hydroxypalmitoyl-[acyl-carrier protein] + NADP+ <=> 3-Oxohexadecanoyl-[acp] + NADPH + H+ (R04543, EC 1.1.1.100). Catalysed by 3-oxoacyl-[acyl-carrier protein] reductase: fabG, SPN994039_07090.
Step 27: (3R)-3-Hydroxypalmitoyl-[acyl-carrier protein] => trans-Hexadec-2-enoyl-[acp]. (3R)-3-Hydroxypalmitoyl-[acyl-carrier protein] <=> trans-Hexadec-2-enoyl-[acp] + H2O (R04544, EC 4.2.1.59). Catalysed by 3-hydroxyacyl-[acyl-carrier-protein] dehydratase: fabZ.
Step 28: trans-Hexadec-2-enoyl-[acp] => Hexadecanoyl-[acp]. Hexadecanoyl-[acp] + NAD+ <=> trans-Hexadec-2-enoyl-[acp] + NADH + H+ (R04969, EC 1.3.1.9). Catalysed by enoyl-[acyl-carrier protein] reductase II: fabK.

[Fatty acid biosynthesis, initiation (module M00082, complete in this genome)]
Step 1: Acetyl-CoA => Malonyl-CoA. ATP + Acetyl-CoA + HCO3- <=> ADP + Orthophosphate + Malonyl-CoA (R00742, EC 6.4.1.2). Catalysed by acetyl-CoA carboxylase, biotin carboxylase subunit: accC (SPN994039_04060); acetyl-CoA carboxylase carboxyl transferase subunit alpha: accA (SPN994039_04080); acetyl-CoA carboxylase carboxyl transferase subunit beta: accD (SPN994039_04070); acetyl-CoA carboxylase biotin carboxyl carrier protein: fabE (SPN994039_04040).
Step 2: Malonyl-CoA => Malonyl-[acyl-carrier protein]. Malonyl-CoA + Acyl-carrier protein <=> CoA + Malonyl-[acyl-carrier protein] (R01626, EC 2.3.1.39). Catalysed by [acyl-carrier-protein] S-malonyltransferase: fabD (SPN994039_04010).
Step 3: From the substrate of step 1: Acetyl-CoA => Acetyl-[acyl-carrier protein]. Reaction R01624. No gene is listed for this step.
Step 4: Acetyl-[acyl-carrier protein] + Malonyl-[acyl-carrier protein] => Acetoacetyl-[acp]. Reaction R04355 (fabF), as in step 1 of module M00083.
  Alternative to steps 3-4: Acetyl-CoA + Malonyl-[acyl-carrier protein] => Acetoacetyl-[acp]. Acetyl-CoA + Malonyl-[acyl-carrier protein] <=> Acetoacetyl-[acp] + CoA + CO2 (R10707, EC 2.3.1.180). Catalysed by 3-oxoacyl-[acyl-carrier-protein] synthase III: fabH (SPN994039_03980).

[Further reactions]
  Hexadecanoyl-[acp] => 3-Oxostearoyl-[acp]. Hexadecanoyl-[acp] + Malonyl-[acyl-carrier protein] <=> 3-Oxostearoyl-[acp] + Acyl-carrier protein + CO2 (R07762, EC 2.3.1.179). Catalysed by 3-oxoacyl-[acyl-carrier-protein] synthase II: fabF.
  3-Oxostearoyl-[acp] => (3R)-3-Hydroxyoctadecanoyl-[acyl-carrier protein]. 3-Oxostearoyl-[acp] + NADPH + H+ <=> (3R)-3-Hydroxyoctadecanoyl-[acyl-carrier protein] + NADP+ (R07763, EC 1.1.1.100). Catalysed by 3-oxoacyl-[acyl-carrier protein] reductase: fabG, SPN994039_07090.
  (3R)-3-Hydroxyoctadecanoyl-[acyl-carrier protein] => (2E)-Octadecenoyl-[acp]. (3R)-3-Hydroxyoctadecanoyl-[acyl-carrier protein] <=> (2E)-Octadecenoyl-[acp] + H2O (R07764, EC 2.3.1.-, 4.2.1.-). Catalysed by 3-hydroxyacyl-[acyl-carrier-protein] dehydratase: fabZ.
  (2E)-Octadecenoyl-[acp] => Octadecanoyl-[acyl-carrier protein]. (2E)-Octadecenoyl-[acp] + NADH + H+ <=> Octadecanoyl-[acyl-carrier protein] + NAD+ (R07765, EC 1.3.1.9). Catalysed by enoyl-[acyl-carrier protein] reductase II: fabK.

[Modules complete in this genome]
  Fatty acid biosynthesis, initiation (M00082)
  Fatty acid biosynthesis, elongation (M00083)
